One subsystem of AGORA 1.03 Lactobacillus salivarius HO66, ATCC 11741, a genome-scale metabolic model of Lactobacillus salivarius HO66, ATCC 11741: 3 reactions and 1 gene.

1. Myo-Inositol 1-Phosphatase, EC 3.1.3.25
   Water + 1D-myo-inositol 1-phosphate(2-) => myo-inositol + hydrogenphosphate  (cytosol)
   Genes: 525364.3.peg.691

2. Myo-Inositol 3-Phosphatase, EC 3.1.3.25
   Water + 1D-myo-inositol 3-phosphate(2-) => myo-inositol + hydrogenphosphate  (cytosol)
   Genes: 525364.3.peg.691

3. Myo-Inositol 4-Phosphatase, EC 3.1.3.25
   Water + 1D-myo-inositol 4-phosphate(2-) => myo-inositol + hydrogenphosphate  (cytosol)
   Genes: 525364.3.peg.691

Subsystem: Inositol phosphate metabolism